1249654.3 (emmamglass/Bacterial_Pathogens_GENRE_Database): Riboflavin metabolism
Organism: Ehrlichia chaffeensis str. Osceola
9 reactions and 7 genes.
The model file names no subsystems; reactions are grouped by the subsystem or pathway that their identifiers have in BiGG, VMH, KEGG or MetaCyc, so a group may be only a fragment of its pathway.
The model names genes by KEGG entries, such as ech:ECH_0134. These are probably homologs, not this organism's own genes.

1. 3,4-Dihydroxy-2-butanone 4-phosphate synthase, EC 4.1.99.12
   D-Ribulose5-phosphate -> Formate + 3-4-dihydroxy-2-butanone4-phosphate + H+  (cytosol)
   Genes: ech:ECH_0134

2. 5-amino-6-(D-ribitylamino)uracil butanedionetransferase, EC 2.5.1.78
   4--1-D-Ribitylamino-5-aminouracil + 3-4-dihydroxy-2-butanone4-phosphate -> 6-7-Dimethyl-8--1-D-ribityllumazine + 2 H2O + Phosphate + H+  (cytosol)
   Genes: ech:ECH_0783

3. 6,7-Dimethyl-8-(1-D-ribityl)lumazine:6,7-dimethyl-8-(1-D-ribityl), EC 2.5.1.9
   H+ + 2 6-7-Dimethyl-8--1-D-ribityllumazine -> Riboflavin + 4--1-D-Ribitylamino-5-aminouracil  (cytosol)
   Genes: echa:ECHHL_0202

4. ATP:riboflavin 5'-phosphotransferase, EC 2.7.1.26
   Riboflavin + ATP <-> FMN + ADP  (cytosol)
   Genes: ech:ECH_1061 or sbr:SY1_23010

5. ATP:FMN adenylyltransferase, EC 2.7.7.2
   ATP + FMN -> FAD + PPi  (cytosol)
   Genes: ech:ECH_1061 or sbr:SY1_23010

6. GTP 7,8-8,9-dihydrolase (diphosphate-forming), EC 3.5.4.25
   3 H2O + GTP -> 2,5-Diamino-6-(5'-phosphoribosylamino)-4-pyrimidineone + PPi + Formate + 3 H+  (cytosol)
   Genes: ech:ECH_0045

7. 2,5-Diamino-6-hydroxy-4-(5-phosphoribosylamino)-pyrimidine 2-aminohydrolase, EC 3.5.4.26
   H2O + H+ + 2,5-Diamino-6-(5'-phosphoribosylamino)-4-pyrimidineone -> 5-Amino-6--5-phosphoribosylaminouracil + NH3  (cytosol)
   Genes: ech:ECH_0169

8. 5-Amino-6-(5-Phosphoribitylamino)Uracil:Nadp+ 1'-Oxidoreductase, EC 1.1.1.193
   5-Amino-6--5-phosphoribitylaminouracil + NADP <-> NADPH + H+ + 5-Amino-6--5-phosphoribosylaminouracil  (cytosol)
   Genes: ech:ECH_0169

9. pyrimidine phosphatase, EC 3.1.3.-, 3.1.3.104
   H2O + 5-Amino-6--5-phosphoribitylaminouracil -> Phosphate + 4--1-D-Ribitylamino-5-aminouracil  (cytosol)